fatty acid alpha-oxidation I (plants) in an organism or community that the file does not name
Subsystem of miBC2022_Adlercreutzia_aquisgranensis_DSM108611-draft (thh32/MiMiC2), a genome-scale metabolic model of an organism or community that the file does not name. It holds 25 reactions and 1 gene.

1. 2,5-dioxopentanoate:NADP+ 5-oxidoreductase (rxn00196_c0), EC 1.2.1.3, 1.1.1.70
   H2O + NADP + 2,5-Dioxopentanoate <=> 2 H+ + 2-Oxoglutarate + NADPH  (cytosol)
   Genes: NODE_3_length_224018_cov_390.624977_140438_139119
   KEGG R00264; MetaNetX MNXR106443

2. Acetaldehyde:NAD+ oxidoreductase (rxn00506_c0), EC 1.2.1.3, 1.1.1.70
   H2O + NAD + Acetaldehyde => 2 H+ + NADH + Acetate  (cytosol)
   Genes: NODE_3_length_224018_cov_390.624977_140438_139119
   KEGG R00710; MetaNetX MNXR95749

3. 3-aminopropanal:NAD+ oxidoreductase (rxn00653_c0), EC 1.2.1.3, 1.1.1.70
   2 H+ + NADH + beta-Alanine <=> H2O + NAD + 3-Aminopropanal  (cytosol)
   Genes: NODE_3_length_224018_cov_390.624977_140438_139119
   KEGG R00904; MetaNetX MNXR95748

4. D-Glyceraldehyde:NAD+ oxidoreductase (rxn01286_c0), EC 1.2.1.3, 1.1.1.70
   H2O + NAD + D-Glyceraldehyde => 2 H+ + NADH + Glycerate  (cytosol)
   Genes: NODE_3_length_224018_cov_390.624977_140438_139119
   KEGG R01752; MetaNetX MNXR100310

5. 4-Aminobutyraldehyde:NAD+ oxidoreductase (rxn01459_c0), EC 1.2.1.3, 1.1.1.70
   H2O + NADP + 4-Aminobutanal => 2 H+ + NADPH + GABA  (cytosol)
   Genes: NODE_3_length_224018_cov_390.624977_140438_139119
   KEGG R01986; MetaNetX MNXR94991

6. 4-aminobutanal:NAD+ 1-oxidoreductase (rxn01851_c0), EC 1.2.1.3, 1.1.1.70
   H2O + NAD + 4-Aminobutanal => 2 H+ + NADH + GABA  (cytosol)
   Genes: NODE_3_length_224018_cov_390.624977_140438_139119
   KEGG R02549; MetaNetX MNXR95191

7. Indole-3-acetaldehyde:NAD+ oxidoreductase (rxn01937_c0), EC 1.2.1.3, 1.1.1.70
   H2O + NAD + Indoleacetaldehyde <=> 2 H+ + NADH + Indoleacetate  (cytosol)
   Genes: NODE_3_length_224018_cov_390.624977_140438_139119
   KEGG R02678; MetaNetX MNXR95744

8. 2-Propyn-1-al:NAD+ oxidoreductase (rxn02106_c0), EC 1.2.1.3, 1.1.1.70
   H2O + NAD + 2-Propyn-1-al <=> 2 H+ + NADH + Propynoate  (cytosol)
   Genes: NODE_3_length_224018_cov_390.624977_140438_139119
   KEGG R02940; MetaNetX MNXR107839

9. D-Glucuronolactone:NAD+ oxidoreductase (rxn02122_c0), EC 1.2.1.3, 1.1.1.70
   2 H2O + NAD + Glucurone => 3 H+ + NADH + D-Glucarate  (cytosol)
   Genes: NODE_3_length_224018_cov_390.624977_140438_139119
   KEGG R02957; MetaNetX MNXR95753

10. 4-Trimethylammoniobutanal:NAD+ 1-oxidoreductase (rxn02350_c0), EC 1.2.1.3, 1.1.1.70
   H2O + NAD + 4-Trimethylammoniobutanal <=> 2 H+ + NADH + gamma-butyrobetaine  (cytosol)
   Genes: NODE_3_length_224018_cov_390.624977_140438_139119
   KEGG R03283; MetaNetX MNXR108074

11. 3,4-Dihydroxyphenylacetaldehyde:NAD+ oxidoreductase (rxn02364_c0), EC 1.2.1.3, 1.1.1.70
   H2O + NAD + Protocatechuatealdehyde <=> 2 H+ + NADH + Homoprotocatechuate  (cytosol)
   Genes: NODE_3_length_224018_cov_390.624977_140438_139119
   KEGG R03300; MetaNetX MNXR94831

12. (S)-Methylmalonate semialdehyde:NAD+ oxidoreductase (rxn02729_c0), EC 1.2.1.3, 1.1.1.70
   H2O + NAD + 3-Oxo-2-methylpropanoate <=> 2 H+ + NADH + Methylmalonate  (cytosol)
   Genes: NODE_3_length_224018_cov_390.624977_140438_139119

13. Imidazole acetaldehyde:NAD+ oxidoreductase (rxn02853_c0), EC 1.2.1.3, 1.1.1.70
   H2O + NAD + Imidazole acetaldehyde <=> 2 H+ + NADH + 4-Imidazoleacetate  (cytosol)
   Genes: NODE_3_length_224018_cov_390.624977_140438_139119
   KEGG R04065; MetaNetX MNXR95745

14. 3alpha,7alpha-Dihydroxy-5beta-cholestan-26-al:NAD+ oxidoreductase (rxn03106_c0), EC 1.2.1.3, 1.1.1.70
   H2O + NAD + 3alpha,7alpha-Dihydroxy-5beta-cholestan-26-al <=> 2 H+ + NADH + 3alpha,7alpha-Dihydroxy-5beta-cholestanate  (cytosol)
   Genes: NODE_3_length_224018_cov_390.624977_140438_139119
   KEGG R04506; MetaNetX MNXR108934

15. 3,4-Dihydroxymandelaldehyde:NAD+ oxidoreductase (rxn03335_c0), EC 1.2.1.3, 1.1.1.70
   H2O + NAD + 3,4-Dihydroxymandelaldehyde <=> 2 H+ + NADH + Dihydroxymandelic acid  (cytosol)
   Genes: NODE_3_length_224018_cov_390.624977_140438_139119
   KEGG R04882; MetaNetX MNXR109188

16. 3-Methoxy-4-hydroxyphenylglycolaldehyde:NAD+ oxidoreductase (rxn03343_c0), EC 1.2.1.3, 1.1.1.70
   H2O + NAD + 3-Methoxy-4-hydroxyphenylglycolaldehyde <=> 2 H+ + NADH + Vanillylmandelic acid  (cytosol)
   Genes: NODE_3_length_224018_cov_390.624977_140438_139119
   KEGG R04891; MetaNetX MNXR109196

17. 5-Hydroxyindoleacetaldehyde:NAD+ oxidoreductase (rxn03354_c0), EC 1.2.1.3, 1.1.1.70
   H2O + NAD + 5-Hydroxyindoleacetaldehyde <=> 2 H+ + NADH + 5-Hydroxyindoleacetate  (cytosol)
   Genes: NODE_3_length_224018_cov_390.624977_140438_139119
   KEGG R04903; MetaNetX MNXR109205

18. N4-Acetylaminobutanal:NAD+ oxidoreductase (rxn03423_c0), EC 1.2.1.3, 1.1.1.70
   H2O + NAD + N4-Acetylaminobutanal <=> 2 H+ + NADH + 4-Acetamidobutanoate  (cytosol)
   Genes: NODE_3_length_224018_cov_390.624977_140438_139119
   KEGG R05050; MetaNetX MNXR101805

19. Chloroacetaldehyde:NAD+ oxidoreductase (rxn03598_c0), EC 1.2.1.3, 1.1.1.70
   H2O + NAD + 2-Chloroethanal <=> 2 H+ + NADH + Chloroacetic acid  (cytosol)
   Genes: NODE_3_length_224018_cov_390.624977_140438_139119
   KEGG R05286; MetaNetX MNXR109457

20. Aldehyde:NAD+ oxidoreductase (rxn04234_c0), EC 1.2.1.3, 1.1.1.70
   H2O + NAD + Perillaldehyde <=> 2 H+ + NADH + Perillic acid  (cytosol)
   Genes: NODE_3_length_224018_cov_390.624977_140438_139119
   KEGG R06366; MetaNetX MNXR110183

21. 1-octanal dehydrogenase (NAD+) (rxn09975_c0), EC 1.2.1.3, 1.1.1.70
   H2O + NAD + octanal <=> 2 H+ + NADH + octanoate  (cytosol)
   Genes: NODE_3_length_224018_cov_390.624977_140438_139119
   MetaNetX MNXR95760

22. fatty aldehyde dehydrogenase (rxn19124_c0), EC 1.2.1.3, 1.1.1.70
   H2O + NAD + 1-Octanal <=> 2 H+ + NADH + octanoate  (cytosol)
   Genes: NODE_3_length_224018_cov_390.624977_140438_139119

23. aldehyde dehydrogenase, putative / antiquitin, putative (rxn31363_c0), EC 1.2.1.3, 1.1.1.70
   H2O + NADP + Acetaldehyde => 2 H+ + NADPH + Acetate  (cytosol)
   Genes: NODE_3_length_224018_cov_390.624977_140438_139119

24. 3-Butyn-1-al:NAD+ oxidoreductase (rxn33160_c0), EC 1.2.1.3, 1.1.1.70
   H2O + NAD + 3-Butyn-1-al <=> 2 H+ + NADH + 3-Butynoate  (cytosol)
   Genes: NODE_3_length_224018_cov_390.624977_140438_139119

25. ALDEHYDE DEHYDROGENASE (rxn38862_c0), EC 1.2.1.3, 1.1.1.70
   H2O + NAD + 2-Oxopropanal => Pyruvate + 2 H+ + NADH  (cytosol)
   Genes: NODE_3_length_224018_cov_390.624977_140438_139119